# Caprolactam degradation - Cupriavidus sp. Agwp_2
KEGG pathway cupa00930
Organism: Cupriavidus sp. Agwp_2 (Prokaryotes > Bacteria > Betaproteobacteria > Cupriavidus)
The steps and any description are KEGG's general ones. This genome's genes are matched to them by orthology.
Class: Metabolism > Xenobiotics biodegradation and metabolism

Reactions
Adipyl-CoA => 5-Carboxy-2-pentenoyl-CoA. Adipyl-CoA + FAD <=> 5-Carboxy-2-pentenoyl-CoA + FADH2 (R06943, EC 1.3.99.-). Catalysed by acyl-CoA dehydrogenase: LPA45_14980, LPA45_19385, LPA45_26315.
5-Carboxy-2-pentenoyl-CoA => (3S)-3-Hydroxyadipyl-CoA. 5-Carboxy-2-pentenoyl-CoA + H2O <=> (3S)-3-Hydroxyadipyl-CoA (R06942, EC 4.2.1.17). Catalysed by enoyl-CoA hydratase: LPA45_15460.
